One subsystem of GCF_041226065.1 (pascalaldo/bigg_models_data), a genome-scale metabolic model of an organism or community that the file does not name: 86 reactions and 77 genes.
The model file names no subsystems; reactions are grouped by the subsystem or pathway that their identifiers have in BiGG, VMH, KEGG or MetaCyc, so a group may be only a fragment of its pathway.

1. 4-amino-4-deoxychorismate synthase, EC 2.6.1.85
   Chorismate + L-Glutamine → 4-amino-4-deoxychorismate + L-Glutamate  (cytosol)
   Genes: CLOINNGCF_041226065_05500

2. 4-aminobenzoate synthase, EC 4.1.3.38
   4-amino-4-deoxychorismate → 4-Aminobenzoate + H+ + Pyruvate  (cytosol)
   Genes: CLOINNGCF_041226065_08460

3. 1-deoxy-D-xylulose 5-phosphate synthase, EC 2.2.1.7
   Glyceraldehyde 3-phosphate + H+ + Pyruvate → CO2 + 1-deoxy-D-xylulose 5-phosphate  (cytosol)
   Genes: CLOINNGCF_041226065_02820

4. 1-deoxy-D-xylulose reductoisomerase, EC 1.1.1.267
   1-deoxy-D-xylulose 5-phosphate + H+ + NADPH → 2-C-methyl-D-erythritol 4-phosphate + NADP+  (cytosol)
   Genes: CLOINNGCF_041226065_02360

5. 2-C-methyl-D-erythritol 4-phosphate cytidylyltransferase, EC 2.7.7.60
   2-C-methyl-D-erythritol 4-phosphate + CTP + H+ → 4-(cytidine 5'-diphospho)-2-C-methyl-D-erythritol + Diphosphate  (cytosol)
   Genes: CLOINNGCF_041226065_15140

6. 4-(cytidine 5'-diphospho)-2-C-methyl-D-erythritol kinase, EC 2.7.1.148
   4-(cytidine 5'-diphospho)-2-C-methyl-D-erythritol + ATP → 2-phospho-4-(cytidine 5'-diphospho)-2-C-methyl-D-erythritol + ADP + H+  (cytosol)
   Genes: CLOINNGCF_041226065_01245

7. 2-C-methyl-D-erythritol 2,4-cyclodiphosphate synthase, EC 4.6.1.12
   2-phospho-4-(cytidine 5'-diphospho)-2-C-methyl-D-erythritol → 2-C-methyl-D-erythritol 2,4-cyclodiphosphate + CMP  (cytosol)
   Genes: CLOINNGCF_041226065_09270

8. 2C-methyl-D-erythritol 2,4 cyclodiphosphate dehydratase
   2-C-methyl-D-erythritol 2,4-cyclodiphosphate + NADH → 1-hydroxy-2-methyl-2-(E)-butenyl 4-diphosphate + H2O + NAD+  (cytosol)
   Genes: CLOINNGCF_041226065_03045

9. 1-hydroxy-2-methyl-2-(E)-butenyl 4-diphosphate reductase (dmpp), EC 1.17.1.2
   1-hydroxy-2-methyl-2-(E)-butenyl 4-diphosphate + H+ + NADH → Dimethylallyl diphosphate + H2O + NAD+  (cytosol)
   Genes: CLOINNGCF_041226065_02440 or CLOINNGCF_041226065_03065

10. Dimethylallyltranstransferase, EC 2.5.1.1
   Dimethylallyl diphosphate + Isopentenyl diphosphate → Geranyl diphosphate + Diphosphate  (cytosol)
   Genes: CLOINNGCF_041226065_02815

11. Geranyltranstransferase, EC 2.5.1.10
   Geranyl diphosphate + Isopentenyl diphosphate → Farnesyl diphosphate + Diphosphate  (cytosol)
   Genes: CLOINNGCF_041226065_02815

12. Octaprenyl pyrophosphate synthase, EC 2.5.1.90
   Farnesyl diphosphate + 5 Isopentenyl diphosphate → All-trans-Octaprenyl diphosphate + 5 Diphosphate  (cytosol)

13. 1,4-dihydroxy-2-naphthoate octaprenyltransferase
   1,4-Dihydroxy-2-naphthoate + All-trans-Octaprenyl diphosphate → 2-Demethylmenaquinone 8 + CO2 + H+ + Diphosphate  (cytosol)

14. S-adenosylmethione:2-demethylmenaquinone methyltransferase
   2-Demethylmenaquinone 8 + S-Adenosyl-L-methionine → S-Adenosyl-L-homocysteine + H+ + Menaquinone 8  (cytosol)
   Genes: CLOINNGCF_041226065_11980

15. Undecaprenyl diphosphate synthase, EC 2.5.1.31
   Farnesyl diphosphate + 8 Isopentenyl diphosphate + H+ → 8 Diphosphate + Undecaprenyl diphosphate  (cytosol)
   Genes: CLOINNGCF_041226065_02350

16. Isopentenyl-diphosphate D-isomerase, EC 5.3.3.2
   Isopentenyl diphosphate ⇌ Dimethylallyl diphosphate  (cytosol)
   Genes: CLOINNGCF_041226065_03070

17. 1-hydroxy-2-methyl-2-(E)-butenyl 4-diphosphate reductase (ipdp), EC 1.17.1.2
   1-hydroxy-2-methyl-2-(E)-butenyl 4-diphosphate + H+ + NADH → H2O + Isopentenyl diphosphate + NAD+  (cytosol)
   Genes: CLOINNGCF_041226065_02440 or CLOINNGCF_041226065_03065

18. Thiazole phosphate synthesis
   ATP + L-Cysteine + 1-deoxy-D-xylulose 5-phosphate + L-Tyrosine → 4-Hydroxy-benzyl alcohol + 4-Methyl-5-(2-phosphoethyl)-thiazole + L-Alanine + AMP + CO2 + H2O + H+ + Diphosphate  (cytosol)
   Genes: CLOINNGCF_041226065_01715 or CLOINNGCF_041226065_01850 or CLOINNGCF_041226065_02180 or CLOINNGCF_041226065_06780

19. Thiamine-phosphate diphosphorylase, EC 2.5.1.3
   2-Methyl-4-amino-5-hydroxymethylpyrimidine diphosphate + 4-Methyl-5-(2-phosphoethyl)-thiazole + H+ → Diphosphate + Thiamin monophosphate  (cytosol)
   Genes: CLOINNGCF_041226065_01445

20. Thiamine-phosphate kinase, EC 2.7.4.16
   ATP + Thiamin monophosphate → ADP + Thiamine diphosphate  (cytosol)

21. Acidphosphatase, EC 3.1.3.2
   2 H2O + Thiamine diphosphate → H+ + 2 Phosphate + Thiamin  (cytosol)
   Genes: CLOINNGCF_041226065_17105

22. Dihydrofolate synthase, EC 6.3.2.12, 6.3.2.17
   ATP + Dihydropteroate + L-Glutamate → ADP + 7,8-Dihydrofolate + H+ + Phosphate  (cytosol)
   Genes: CLOINNGCF_041226065_03340

23. Dihydrofolate reductase, EC 1.5.1.3
   7,8-Dihydrofolate + H+ + NADPH ⇌ NADP+ + 5,6,7,8-Tetrahydrofolate  (cytosol)
   Genes: CLOINNGCF_041226065_02545 or CLOINNGCF_041226065_05875 or CLOINNGCF_041226065_09490

24. Glutamyl-tRNA synthetase, EC 6.1.1.17, 6.1.1.24
   ATP + L-Glutamate + TRNA (Glu) → AMP + L-Glutamyl-tRNA(Glu) + Diphosphate  (cytosol)
   Genes: CLOINNGCF_041226065_00980

25. Glutamyl-tRNA reductase, EC 1.2.1.70
   L-Glutamyl-tRNA(Glu) + H+ + NADPH → L-Glutamate 1-semialdehyde + NADP+ + TRNA (Glu)  (cytosol)
   Genes: CLOINNGCF_041226065_05100

26. Glutamate-1-semialdehyde aminotransferase, EC 5.4.3.8
   L-Glutamate 1-semialdehyde ⇌ 5-Amino-4-oxopentanoate  (cytosol)
   Genes: CLOINNGCF_041226065_05080

27. Porphobilinogen synthase, EC 4.2.1.24
   2 5-Amino-4-oxopentanoate → 2 H2O + H+ + Porphobilinogen  (cytosol)
   Genes: CLOINNGCF_041226065_05085

28. Hydroxymethylbilane synthase, EC 2.5.1.61, 4.3.1.8
   H2O + 4 Porphobilinogen → Hydroxymethylbilane + 4 Ammonium  (cytosol)

29. Uroporphyrinogen-III synthase, EC 4.2.1.75
   Hydroxymethylbilane → H2O + Uroporphyrinogen III  (cytosol)
   Genes: CLOINNGCF_041226065_05090

30. Uroporphyrinogen methyltransferase, EC 2.1.1.107
   2 S-Adenosyl-L-methionine + Uroporphyrinogen III → 2 S-Adenosyl-L-homocysteine + Dihydrosirohydrochlorin + H+  (cytosol)
   Genes: CLOINNGCF_041226065_05075 or CLOINNGCF_041226065_05090

31. Sirohydrochlorin dehydrogenase (NAD), EC 1.3.1.76
   Dihydrosirohydrochlorin + NAD+ → H+ + NADH + Sirohydrochlorin  (cytosol)
   Genes: CLOINNGCF_041226065_05075

32. Sirohydrochlorin ferrochelatase, EC 4.99.1.4
   Fe2+ + Sirohydrochlorin → 3 H+ + Siroheme  (cytosol)
   Genes: CLOINNGCF_041226065_05075

33. Uroporphyrinogen decarboxylase (uroporphyrinogen III), EC 4.1.1.37
   4 H+ + Uroporphyrinogen III → 4 CO2 + Coproporphyrinogen III  (cytosol)
   Genes: CLOINNGCF_041226065_03530

34. Coproporphyrinogen oxidase (O2 required), EC 1.3.3.3
   Coproporphyrinogen III + 2 H+ + O2 → 2 CO2 + 2 H2O + Protoporphyrinogen IX  (cytosol)
   Genes: CLOINNGCF_041226065_02425

35. Protoporphyrinogen oxidase (aerobic), EC 1.3.3.4
   1.5 O2 + Protoporphyrinogen IX → 3 H2O + Protoporphyrin  (cytosol)
   Genes: CLOINNGCF_041226065_14945 or CLOINNGCF_041226065_16490

36. Ferrochelatase, EC 4.99.1.1
   Fe2+ + Protoporphyrin → 2 H+ + Protoheme  (cytosol)

37. Protoporphyrinogen oxidase (anaerobic), EC 1.3.3.4
   3 Fumarate + Protoporphyrinogen IX → Protoporphyrin + 3 Succinate  (cytosol)
   Genes: CLOINNGCF_041226065_16490

38. Oxygen Independent coproporphyrinogen-III oxidase, EC 1.3.98.3, 1.3.99.22
   2 S-Adenosyl-L-methionine + Coproporphyrinogen III → 2 CO2 + 2 5'-Deoxyadenosine + 2 L-Methionine + Protoporphyrinogen IX  (cytosol)
   Genes: CLOINNGCF_041226065_02425

39. 5'-deoxyadenosine nuclosidase
   5'-Deoxyadenosine + H2O → 5'-deoxyribose + Adenine  (cytosol)
   Genes: CLOINNGCF_041226065_04930

40. O-Phospho-4-hydroxy-L-threonine:2-oxoglutarate aminotransferase, EC 2.6.1.52
   L-Glutamate + 2-Oxo-3-hydroxy-4-phosphobutanoate ⇌ 2-Oxoglutarate + O-Phospho-4-hydroxy-L-threonine  (cytosol)
   Genes: CLOINNGCF_041226065_00515

41. 4-Hydroxy-L-threonine synthase, EC 4.2.3.1
   H2O + O-Phospho-4-hydroxy-L-threonine → 4-Hydroxy-L-threonine + Phosphate  (cytosol)
   Genes: CLOINNGCF_041226065_09580

42. 4-Hydroxy-L-threonine kinase, EC 2.7.1
   4-Hydroxy-L-threonine + ATP → ADP + H+ + O-Phospho-4-hydroxy-L-threonine  (cytosol)

43. L-aspartate oxidase, EC 1.5.99
   L-Aspartate + Fumarate → H+ + Iminoaspartate + Succinate  (cytosol)
   Genes: CLOINNGCF_041226065_18750

44. Quinolinate synthase, EC 2.5.1.72
   Dihydroxyacetone phosphate + Iminoaspartate → 2 H2O + Phosphate + Quinolinate  (cytosol)
   Genes: CLOINNGCF_041226065_18755

45. Nicotinate-nucleotide diphosphorylase (carboxylating), EC 2.4.2.19
   2 H+ + 5-Phospho-alpha-D-ribose 1-diphosphate + Quinolinate → CO2 + Nicotinate D-ribonucleotide + Diphosphate  (cytosol)
   Genes: CLOINNGCF_041226065_18745

46. 3,4-Dihydroxy-2-butanone-4-phosphate synthase, EC 4.1.99.12
   D-Ribulose 5-phosphate → 3,4-dihydroxy-2-butanone 4-phosphate + Formate  (cytosol)
   Genes: CLOINNGCF_041226065_18120

47. Riboflavin synthase, EC 2.5.1.78, 2.5.1.9
   4-(1-D-Ribitylamino)-5-aminouracil + 3,4-dihydroxy-2-butanone 4-phosphate → 6,7-Dimethyl-8-(1-D-ribityl)lumazine + 2 H2O + Phosphate  (cytosol)
   Genes: CLOINNGCF_041226065_18115 or CLOINNGCF_041226065_18125

48. Riboflavin synthase, EC 2.5.1.9
   2 6,7-Dimethyl-8-(1-D-ribityl)lumazine → 4-(1-D-Ribitylamino)-5-aminouracil + Riboflavin C17H20N4O6  (cytosol)
   Genes: CLOINNGCF_041226065_18125

49. Riboflavin kinase, EC 2.7.1.26
   ATP + Riboflavin C17H20N4O6 → ADP + FMN C17H19N4O9P + H+  (cytosol)
   Genes: CLOINNGCF_041226065_02775

50. FMN adenylyltransferase, EC 2.7.7.2
   ATP + FMN C17H19N4O9P + H+ → FAD + Diphosphate  (cytosol)
   Genes: CLOINNGCF_041226065_02775

51. FMN reductase, EC 1.5.1.-, 1.5.1.38, 1.5.1.39
   FMN C17H19N4O9P + H+ + NADPH → Reduced FMN + NADP+  (cytosol)
   Genes: CLOINNGCF_041226065_06965 or CLOINNGCF_041226065_15700

52. 2-dehydropantoate 2-reductase, EC 1.1.1.169
   2-Dehydropantoate + H+ + NADPH → NADP+ + (R)-Pantoate  (cytosol)
   Genes: CLOINNGCF_041226065_04440 or CLOINNGCF_041226065_11945

53. Pantothenate synthase, EC 6.3.2.1
   Beta-Alanine + ATP + (R)-Pantoate → AMP + H+ + (R)-Pantothenate + Diphosphate  (cytosol)

54. Pantothenate kinase, EC 2.7.1.33
   ATP + (R)-Pantothenate → D-4'-Phosphopantothenate + ADP + H+  (cytosol)
   Genes: CLOINNGCF_041226065_09195 or CLOINNGCF_041226065_15310

55. Phosphopantothenate-cysteine ligase, EC 6.3.2.5
   D-4'-Phosphopantothenate + CTP + L-Cysteine → N-((R)-4-Phosphopantothenoyl)-L-cysteine + CMP + H+ + Diphosphate  (cytosol)
   Genes: CLOINNGCF_041226065_15315

56. Phosphopantothenoylcysteine decarboxylase, EC 4.1.1.36
   N-((R)-4-Phosphopantothenoyl)-L-cysteine + H+ → CO2 + Pantetheine 4'-phosphate  (cytosol)
   Genes: CLOINNGCF_041226065_15315

57. Pantetheine-phosphate adenylyltransferase, EC 2.7.7.3
   ATP + H+ + Pantetheine 4'-phosphate → Dephospho-CoA + Diphosphate  (cytosol)
   Genes: CLOINNGCF_041226065_05195

58. Dephospho-CoA kinase, EC 2.7.1.24
   ATP + Dephospho-CoA → ADP + CoA + H+  (cytosol)
   Genes: CLOINNGCF_041226065_17620

59. Erythrose 4-phosphate dehydrogenase, EC 1.2.1.72
   D-Erythrose 4-phosphate + H2O + NAD+ ⇌ 4-Phospho-D-erythronate + 2 H+ + NADH  (cytosol)

60. Erythronate 4-phosphate (4per) dehydrogenase, EC 1.1.1.290
   4-Phospho-D-erythronate + NAD+ ⇌ H+ + NADH + 2-Oxo-3-hydroxy-4-phosphobutanoate  (cytosol)
   Genes: CLOINNGCF_041226065_13665

61. GDP diphosphokinase, EC 2.7.6.5
   ATP + GDP → AMP + H+ + Guanosine 3',5'-bis(diphosphate)  (cytosol)
   Genes: CLOINNGCF_041226065_08655

62. Guanosine-3',5'-bis(diphosphate) 3'-diphosphatase, EC 3.1.7.2
   H2O + Guanosine 3',5'-bis(diphosphate) → GDP + Diphosphate  (cytosol)
   Genes: CLOINNGCF_041226065_08655

63. GTP cyclohydrolase I, EC 3.5.4.16
   GTP + H2O → 2-Amino-4-hydroxy-6-(erythro-1,2,3-trihydroxypropyl)dihydropteridine triphosphate + Formate + H+  (cytosol)

64. Dihydroneopterin triphosphate pyrophosphatase, EC 3.6.1.67
   2-Amino-4-hydroxy-6-(erythro-1,2,3-trihydroxypropyl)dihydropteridine triphosphate + H2O → Dihydroneopterin monophosphate + H+ + Diphosphate  (cytosol)
   Genes: CLOINNGCF_041226065_03285 or CLOINNGCF_041226065_11505

65. Dihydroneopterin monophosphate dephosphorylase, EC 3.6.1.-
   Dihydroneopterin monophosphate + H2O → Dihydroneopterin + Phosphate  (cytosol)
   Genes: CLOINNGCF_041226065_03285 or CLOINNGCF_041226065_11505

66. GTP cyclohydrolase II (25drapp), EC 3.5.4.25
   GTP + 3 H2O → 2,5-Diamino-6-(ribosylamino)-4-(3H)-pyrimidinone 5'-phosphate + Formate + 2 H+ + Diphosphate  (cytosol)
   Genes: CLOINNGCF_041226065_18120

67. Diaminohydroxyphosphoribosylaminopryrimidine deaminase (25drapp), EC 3.5.4.26
   2,5-Diamino-6-(ribosylamino)-4-(3H)-pyrimidinone 5'-phosphate + H2O + H+ → 5-Amino-6-(5'-phosphoribosylamino)uracil + Ammonium  (cytosol)
   Genes: CLOINNGCF_041226065_07695

68. 5-amino-6-(5-phosphoribosylamino)uracil reductase, EC 1.1.1.193
   5-Amino-6-(5'-phosphoribosylamino)uracil + H+ + NADPH → 5-Amino-6-(5'-phosphoribitylamino)uracil + NADP+  (cytosol)
   Genes: CLOINNGCF_041226065_07695 or CLOINNGCF_041226065_18110

69. Pyrimidine phosphatase, EC 3.1.3.-, 3.1.3.104
   5-Amino-6-(5'-phosphoribitylamino)uracil + H2O → 4-(1-D-Ribitylamino)-5-aminouracil + Phosphate  (cytosol)
   Genes: CLOINNGCF_041226065_09800

70. GTP diphosphokinase, EC 2.7.6.5
   ATP + GTP → AMP + Guanosine 3'-diphosphate 5'-triphosphate + H+  (cytosol)
   Genes: CLOINNGCF_041226065_02780 or CLOINNGCF_041226065_08655

71. Guanosine-5'-triphosphate,3'-diphosphate diphosphatase, EC 3.6.1.11, 3.6.1.40
   Guanosine 3'-diphosphate 5'-triphosphate + H2O → H+ + Phosphate + Guanosine 3',5'-bis(diphosphate)  (cytosol)

72. Hydroxyethylthiazole kinase, EC 2.7.1.50
   4-Methyl-5-(2-hydroxyethyl)-thiazole + ATP → 4-Methyl-5-(2-phosphoethyl)-thiazole + ADP + H+  (cytosol)
   Genes: CLOINNGCF_041226065_01450 or CLOINNGCF_041226065_01850

73. Hydroxymethylpyrimidine kinase (ATP), EC 2.7.1.49
   4-Amino-5-hydroxymethyl-2-methylpyrimidine + ATP → 4-Amino-2-methyl-5-phosphomethylpyrimidine + ADP + H+  (cytosol)
   Genes: CLOINNGCF_041226065_06165

74. Phosphomethylpyrimidine kinase, EC 2.7.4.7
   4-Amino-2-methyl-5-phosphomethylpyrimidine + ATP → 2-Methyl-4-amino-5-hydroxymethylpyrimidine diphosphate + ADP  (cytosol)
   Genes: CLOINNGCF_041226065_00225 or CLOINNGCF_041226065_06165

75. 2-Methyl-4-amino-5-hydroxymethylpyrimidine diphosphatase
   2-Methyl-4-amino-5-hydroxymethylpyrimidine diphosphate + H2O → 4-Amino-2-methyl-5-phosphomethylpyrimidine + H+ + Phosphate  (cytosol)
   Genes: CLOINNGCF_041226065_09805 or CLOINNGCF_041226065_15085

76. Isochorismate synthase, EC 5.4.4.2
   Chorismate ⇌ Isochorismate  (cytosol)

77. Isochorismatase, EC 3.3.2.1
   H2O + Isochorismate → 2,3-Dihydro-2,3-dihydroxybenzoate + Pyruvate  (cytosol)
   Genes: CLOINNGCF_041226065_09715 or CLOINNGCF_041226065_12825 or CLOINNGCF_041226065_14335

78. 2,3-dihydro-2,3-dihydroxybenzoate dehydrogenase, EC 1.3.1.28
   2,3-Dihydro-2,3-dihydroxybenzoate + NAD+ ⇌ 2,3-Dihydroxybenzoate + H+ + NADH  (cytosol)
   Genes: CLOINNGCF_041226065_15400

79. L threonine kinase, EC 2.7.1.177
   ATP + L-Threonine → ADP + H+ + L-Threonine O-3-phosphate  (cytosol)
   Genes: CLOINNGCF_041226065_10670 or CLOINNGCF_041226065_10795

80. NAD diphosphatase, EC 3.6.1.22, 3.6.1.9
   H2O + NAD+ → AMP + 2 H+ + NMN  (cytosol)
   Genes: CLOINNGCF_041226065_03665

81. Nicotinamide-nucleotide adenylyltransferase, EC 2.7.7.1, 2.7.7.18
   ATP + H+ + NMN → NAD+ + Diphosphate  (cytosol)
   Genes: CLOINNGCF_041226065_04945

82. NAD kinase, EC 2.7.1.23
   ATP + NAD+ → ADP + H+ + NADP+  (cytosol)
   Genes: CLOINNGCF_041226065_01740

83. NAD synthase (nh3), EC 6.3.1.5, 6.3.5.1
   ATP + Deamino-NAD+ + Ammonium → AMP + H+ + NAD+ + Diphosphate  (cytosol)
   Genes: CLOINNGCF_041226065_07665

84. Naphthoate synthase, EC 4.1.3.36
   O-Succinylbenzoyl-CoA → CoA + 1,4-Dihydroxy-2-naphthoate  (cytosol)
   Genes: CLOINNGCF_041226065_13920

85. PDBL_3
   Dihydroxyacetone phosphate + L-Glutamine + D-Ribulose 5-phosphate → L-Glutamate + 3 H2O + H+ + Phosphate + Pyridoxal 5'-phosphate  (cytosol)

86. Ribosylnicotinamide kinase, EC 2.7.1.22
   ATP + N Ribosylnicotinamide → ADP + H+ + NMN  (cytosol)

Subsystem: Cofactor and Prosthetic Group Biosynthesis